One subsystem of modelKMX_Glucoseoxidase (edkerk/pcSecYeastSpecies), a genome-scale metabolic model of an organism or community that the file does not name: 21477 reactions and 269 genes (part 9 of 103).
The model file names no subsystems; reactions are grouped by the subsystem or pathway that their identifiers have in BiGG, VMH, KEGG or MetaCyc, so a group may be only a fragment of its pathway.

reaction | equation | compartment | EC | gene rule | PMID
KLMA 20505 ERAD misfold sec Kar2p complex | 26 H2O[endoplasmic reticulum] + 26 ATP [endoplasmic reticulum] + KLMA_20505 [endoplasmic reticulum] => 26 H+[endoplasmic reticulum] + 26 phosphate [endoplasmic reticulum] + 26 ADP [endoplasmic reticulum] + KLMA_20505_misf [endoplasmic reticulum] | several | - | - | -
KLMA 20505 cycle accumulation sec acc kar2p complex | 260 H2O[endoplasmic reticulum] + 260 ATP [endoplasmic reticulum] + KLMA_20505_misf2 [endoplasmic reticulum] => 260 H+[endoplasmic reticulum] + 260 phosphate [endoplasmic reticulum] + 260 ADP [endoplasmic reticulum] + KLMA_20505_misfolding_acc [endoplasmic reticulum] | several | - | - | -
KLMA_20505_COPII_TransM_ERGL1B_sec_Sec12p_Sar1p_Sec23p_Sec24p_Bet1p_Bos1p_complex Pre budding complex forming for soluble proteins | H2O[endoplasmic reticulum] + GTP [endoplasmic reticulum] + KLMA_20505 [endoplasmic reticulum] => H+[endoplasmic reticulum] + GDP [endoplasmic reticulum] + phosphate [endoplasmic reticulum] + KLMA_20505_COP_coated [endoplasmic reticulum] | several | - | - | -
KLMA_20505_COPII_common_ERGLA_Sec12p_Sar1p_Sec23p_Sec24p_Erv29p COPII formation | KLMA_20505_COP_coated [endoplasmic reticulum] => KLMA 20505 COP coated [cytoplasm] | several | - | - | -
KLMA_20505_COPII_common_ERGLA_Ypt1p_Uso1p_bug1p_Bet3p_Bet5p_Trs20p_Trs23p_Trs31p_Trs33p COPII fusion | H2O [cytoplasm] + GTP [cytoplasm] + KLMA 20505 COP coated [cytoplasm] => H+ [cytoplasm] + phosphate [cytoplasm] + GDP [cytoplasm] + KLMA_20505[Golgi] [Golgi] | several | - | - | -
KLMA 20544 ERAD misfold sec Kar2p complex | 15 H2O[endoplasmic reticulum] + 15 ATP [endoplasmic reticulum] + KLMA_20544 [endoplasmic reticulum] => 15 H+[endoplasmic reticulum] + 15 phosphate [endoplasmic reticulum] + 15 ADP [endoplasmic reticulum] + KLMA_20544_misf [endoplasmic reticulum] | several | - | - | -
KLMA_30485_GPI_GPI transfer using sugar and lipid dispatched from misfolded GPI protein_GPIR_complex | 6-O-2-O-alpha-D-mannosyl-(1-2)-{alpha-D-mannosyl-2-O-((2-aminoethyl)phosphoryl)-(1-2)-alpha-D-mannosyl-(1-6)-2-O-((2-aminoethyl)phosphoryl)-alpha-D-mannosyl-(1-4)-alpha-D-glucosaminyl}-O-inositol-P-ceramide C (C26) [endoplasmic reticulum] + KLMA_30485 [endoplasmic reticulum] => H2O[endoplasmic reticulum] + KLMA_30485_GPI_G6 [endoplasmic reticulum] | several | - | - | -
KLMA_30485_GPI_G6_OG_EROG_Pmt2p_Pmt5p_Pmt1p_Pmt6p_Pmt4p_Pmt3p_complex ER O-glycosylation | dolichyl D-mannosyl phosphate [endoplasmic reticulum] + KLMA_30485_GPI_G6 [endoplasmic reticulum] => dolichyl phosphate[endoplasmic reticulum] + KLMA_30485_GPI_G6_OG_M1 [endoplasmic reticulum] | several | - | - | -
KLMA_30485_GPI_G6_OG_M1_ERNG_NG_OSTC_complex ER N-glycosylation | 3 Glucose(3)Mannose(9)GlucoseNAc(2)-PP-dolichol [endoplasmic reticulum] + KLMA_30485_GPI_G6_OG_M1 [endoplasmic reticulum] => 3 dolichyl phosphate[endoplasmic reticulum] + KLMA_30485_GPI_G6_OG_M1_G3M9 [endoplasmic reticulum] | several | - | - | -
KLMA_30485_GPI_G6_OG_M1_ERNG_FLI_NG_Cwh41p_complex ER Glycan trimming I | 3 H2O[endoplasmic reticulum] + KLMA_30485_GPI_G6_OG_M1_G3M9 [endoplasmic reticulum] => 3 D-glucose[endoplasmic reticulum] + KLMA_30485_GPI_G6_OG_M1_G2M9 [endoplasmic reticulum] | several | - | - | -
KLMA_30485_GPI_G6_OG_M1_ERNG_FLII_NG_Rot2p_complex ER Glycan trimming II | 3 H2O[endoplasmic reticulum] + KLMA_30485_GPI_G6_OG_M1_G2M9 [endoplasmic reticulum] => 3 D-glucose[endoplasmic reticulum] + KLMA_30485_GPI_G6_OG_M1_G1M9 [endoplasmic reticulum] | several | - | - | -
KLMA_30485_GPI_G6_OG_M1_ERNG_FLIII_NG_Rot2p_complex ER Glycan trimming III | 3 H2O[endoplasmic reticulum] + KLMA_30485_GPI_G6_OG_M1_G1M9 [endoplasmic reticulum] => 3 D-glucose[endoplasmic reticulum] + KLMA_30485_GPI_G6_OG_M1_M9 [endoplasmic reticulum] | several | - | - | -
KLMA_30485_GPI_G6_OG_M1_ERNG_FLIV_NG_Mns1p_complex ER demanosylation I | 3 H2O[endoplasmic reticulum] + KLMA_30485_GPI_G6_OG_M1_M9 [endoplasmic reticulum] => 3 D-mannose [endoplasmic reticulum] + KLMA_30485_GPI_G6_OG_M1_M8 [endoplasmic reticulum] | several | - | - | -
KLMA_30485_GPI_G6_OG_M1_M8_COPII_GPI_ERGL1C_sec_Sec12p_Sar1p_Sec23p_Sec24p_Emp24p_Erp1p_Erp2p_Erv25p_Bos1p_Bet1p_complex Pre budding complex forming for GPI-anchored proteins | H2O[endoplasmic reticulum] + GTP [endoplasmic reticulum] + KLMA_30485_GPI_G6_OG_M1_M8 [endoplasmic reticulum] => H+[endoplasmic reticulum] + GDP [endoplasmic reticulum] + phosphate [endoplasmic reticulum] + KLMA_30485_GPI_G6_OG_M1_M8_GPI_G1_COP [endoplasmic reticulum] | several | - | - | -
KLMA_30485_GPI_G6_OG_M1_M8_COPII_GPI_ERGLB_Sec13p_Sec31p_Sec16p_Sed4p_Sec5p_Sec17p COPII formation | KLMA_30485_GPI_G6_OG_M1_M8_GPI_G1_COP [endoplasmic reticulum] => KLMA 30485 GPI G6 OG M1 M8 GPI G2 COP [cytoplasm] | several | - | - | -
KLMA_30485_GPI_G6_OG_M1_M8_COPII_GPI_ERGLB_Ypt1p_Uso1p_bug1p_Bet3p_Bet5p_Trs20p_Trs23p_Trs31p_Trs33p COPII fusion | H2O [cytoplasm] + GTP [cytoplasm] + KLMA 30485 GPI G6 OG M1 M8 GPI G2 COP [cytoplasm] => H+ [cytoplasm] + phosphate [cytoplasm] + GDP [cytoplasm] + KLMA 30485 GPI G6 OG M1 M8[Golgi] [Golgi] | several | - | - | -
KLMA 30485 GPI G6 OG M1 M9 ERAD misfold sec Kar2p complex | 15 H2O[endoplasmic reticulum] + 15 ATP [endoplasmic reticulum] + KLMA_30485_GPI_G6_OG_M1_M9 [endoplasmic reticulum] => 15 H+[endoplasmic reticulum] + 15 phosphate [endoplasmic reticulum] + 15 ADP [endoplasmic reticulum] + KLMA_30485_GPI_G6_OG_M1_M9_misf [endoplasmic reticulum] | several | - | - | -
KLMA 20544 cycle accumulation sec acc kar2p complex | 150 H2O[endoplasmic reticulum] + 150 ATP [endoplasmic reticulum] + KLMA_20544_misf2 [endoplasmic reticulum] => 150 H+[endoplasmic reticulum] + 150 phosphate [endoplasmic reticulum] + 150 ADP [endoplasmic reticulum] + KLMA_20544_misfolding_acc [endoplasmic reticulum] | several | - | - | -
KLMA_20544_COPII_TransM_ERGL1B_sec_Sec12p_Sar1p_Sec23p_Sec24p_Bet1p_Bos1p_complex Pre budding complex forming for soluble proteins | H2O[endoplasmic reticulum] + GTP [endoplasmic reticulum] + KLMA_20544 [endoplasmic reticulum] => H+[endoplasmic reticulum] + GDP [endoplasmic reticulum] + phosphate [endoplasmic reticulum] + KLMA_20544_COP_coated [endoplasmic reticulum] | several | - | - | -
KLMA_20544_COPII_common_ERGLA_Sec12p_Sar1p_Sec23p_Sec24p_Erv29p COPII formation | KLMA_20544_COP_coated [endoplasmic reticulum] => KLMA 20544 COP coated [cytoplasm] | several | - | - | -
KLMA_20544_COPII_common_ERGLA_Ypt1p_Uso1p_bug1p_Bet3p_Bet5p_Trs20p_Trs23p_Trs31p_Trs33p COPII fusion | H2O [cytoplasm] + GTP [cytoplasm] + KLMA 20544 COP coated [cytoplasm] => H+ [cytoplasm] + phosphate [cytoplasm] + GDP [cytoplasm] + KLMA_20544[Golgi] [Golgi] | several | - | - | -
KLMA_20551_ERNG_FLI_NG_Cwh41p_complex ER Glycan trimming I | H2O[endoplasmic reticulum] + KLMA_20551_G3M9 [endoplasmic reticulum] => D-glucose[endoplasmic reticulum] + KLMA_20551_G2M9 [endoplasmic reticulum] | several | - | - | -
KLMA_20551_ERNG_FLII_NG_Rot2p_complex ER Glycan trimming II | H2O[endoplasmic reticulum] + KLMA_20551_G2M9 [endoplasmic reticulum] => D-glucose[endoplasmic reticulum] + KLMA_20551_G1M9 [endoplasmic reticulum] | several | - | - | -
KLMA_20551_ERNG_FLIII_NG_Rot2p_complex ER Glycan trimming III | H2O[endoplasmic reticulum] + KLMA_20551_G1M9 [endoplasmic reticulum] => D-glucose[endoplasmic reticulum] + KLMA_20551_M9 [endoplasmic reticulum] | several | - | - | -
KLMA_20551_ERNG_FLIV_NG_Mns1p_complex ER demanosylation I | H2O[endoplasmic reticulum] + KLMA_20551_M9 [endoplasmic reticulum] => D-mannose [endoplasmic reticulum] + KLMA_20551_M8 [endoplasmic reticulum] | several | - | - | -
KLMA_20551_M8_COPII_TransM_ERGL1B_sec_Sec12p_Sar1p_Sec23p_Sec24p_Bet1p_Bos1p_complex Pre budding complex forming for soluble proteins | H2O[endoplasmic reticulum] + GTP [endoplasmic reticulum] + KLMA_20551_M8 [endoplasmic reticulum] => H+[endoplasmic reticulum] + GDP [endoplasmic reticulum] + phosphate [endoplasmic reticulum] + KLMA_20551_M8_COP_coated [endoplasmic reticulum] | several | - | - | -
KLMA_20551_M8_COPII_common_ERGLA_Sec12p_Sar1p_Sec23p_Sec24p_Erv29p COPII formation | KLMA_20551_M8_COP_coated [endoplasmic reticulum] => KLMA 20551 M8 COP coated [cytoplasm] | several | - | - | -
KLMA_20551_M8_COPII_common_ERGLA_Ypt1p_Uso1p_bug1p_Bet3p_Bet5p_Trs20p_Trs23p_Trs31p_Trs33p COPII fusion | H2O [cytoplasm] + GTP [cytoplasm] + KLMA 20551 M8 COP coated [cytoplasm] => H+ [cytoplasm] + phosphate [cytoplasm] + GDP [cytoplasm] + KLMA 20551 M8[Golgi] [Golgi] | several | - | - | -
KLMA 20551 M9 ERAD misfold sec Kar2p complex | 13 H2O[endoplasmic reticulum] + 13 ATP [endoplasmic reticulum] + KLMA_20551_M9 [endoplasmic reticulum] => 13 H+[endoplasmic reticulum] + 13 phosphate [endoplasmic reticulum] + 13 ADP [endoplasmic reticulum] + KLMA_20551_M9_misf [endoplasmic reticulum] | several | - | - | -
KLMA_20551_M9_ER demanosylation_s_ERAD3A_sec_Mns1p_complex | H2O[endoplasmic reticulum] + KLMA_20551_M9_misf_G1 [endoplasmic reticulum] => D-mannose [endoplasmic reticulum] + KLMA_20551_M9_misf_G2 [endoplasmic reticulum] | several | - | - | -
KLMA_20551_M9_ERNG_FL_NG_Htm1p_Pdi1P complex ER demanosylation | H2O[endoplasmic reticulum] + KLMA_20551_M9_misf_G2 [endoplasmic reticulum] => D-mannose [endoplasmic reticulum] + KLMA_20551_M9_misf_G3 [endoplasmic reticulum] | several | - | - | -
KLMA 20551 M9 cycle accumulation sec acc kar2p complex | 130 H2O[endoplasmic reticulum] + 130 ATP [endoplasmic reticulum] + KLMA_20551_M9_misf2 [endoplasmic reticulum] => 130 H+[endoplasmic reticulum] + 130 phosphate [endoplasmic reticulum] + 130 ADP [endoplasmic reticulum] + KLMA_20551_M9_misfolding_acc [endoplasmic reticulum] | several | - | - | -
KLMA 20580 ERAD misfold sec Kar2p complex | 15 H2O[endoplasmic reticulum] + 15 ATP [endoplasmic reticulum] + KLMA_20580 [endoplasmic reticulum] => 15 H+[endoplasmic reticulum] + 15 phosphate [endoplasmic reticulum] + 15 ADP [endoplasmic reticulum] + KLMA_20580_misf [endoplasmic reticulum] | several | - | - | -
KLMA 20580 cycle accumulation sec acc kar2p complex | 150 H2O[endoplasmic reticulum] + 150 ATP [endoplasmic reticulum] + KLMA_20580_misf2 [endoplasmic reticulum] => 150 H+[endoplasmic reticulum] + 150 phosphate [endoplasmic reticulum] + 150 ADP [endoplasmic reticulum] + KLMA_20580_misfolding_acc [endoplasmic reticulum] | several | - | - | -
KLMA_20580_COPII_TransM_ERGL1B_sec_Sec12p_Sar1p_Sec23p_Sec24p_Bet1p_Bos1p_complex Pre budding complex forming for soluble proteins | H2O[endoplasmic reticulum] + GTP [endoplasmic reticulum] + KLMA_20580 [endoplasmic reticulum] => H+[endoplasmic reticulum] + GDP [endoplasmic reticulum] + phosphate [endoplasmic reticulum] + KLMA_20580_COP_coated [endoplasmic reticulum] | several | - | - | -
KLMA_20580_COPII_common_ERGLA_Sec12p_Sar1p_Sec23p_Sec24p_Erv29p COPII formation | KLMA_20580_COP_coated [endoplasmic reticulum] => KLMA 20580 COP coated [cytoplasm] | several | - | - | -
KLMA_20580_COPII_common_ERGLA_Ypt1p_Uso1p_bug1p_Bet3p_Bet5p_Trs20p_Trs23p_Trs31p_Trs33p COPII fusion | H2O [cytoplasm] + GTP [cytoplasm] + KLMA 20580 COP coated [cytoplasm] => H+ [cytoplasm] + phosphate [cytoplasm] + GDP [cytoplasm] + KLMA_20580[Golgi] [Golgi] | several | - | - | -
KLMA 20586 ERAD misfold sec Kar2p complex | 8 H2O[endoplasmic reticulum] + 8 ATP [endoplasmic reticulum] + KLMA_20586 [endoplasmic reticulum] => 8 H+[endoplasmic reticulum] + 8 phosphate [endoplasmic reticulum] + 8 ADP [endoplasmic reticulum] + KLMA_20586_misf [endoplasmic reticulum] | several | - | - | -
KLMA 20586 cycle accumulation sec acc kar2p complex | 80 H2O[endoplasmic reticulum] + 80 ATP [endoplasmic reticulum] + KLMA_20586_misf2 [endoplasmic reticulum] => 80 H+[endoplasmic reticulum] + 80 phosphate [endoplasmic reticulum] + 80 ADP [endoplasmic reticulum] + KLMA_20586_misfolding_acc [endoplasmic reticulum] | several | - | - | -
KLMA_20586_COPII_TransM_ERGL1B_sec_Sec12p_Sar1p_Sec23p_Sec24p_Bet1p_Bos1p_complex Pre budding complex forming for soluble proteins | H2O[endoplasmic reticulum] + GTP [endoplasmic reticulum] + KLMA_20586 [endoplasmic reticulum] => H+[endoplasmic reticulum] + GDP [endoplasmic reticulum] + phosphate [endoplasmic reticulum] + KLMA_20586_COP_coated [endoplasmic reticulum] | several | - | - | -
KLMA_20586_COPII_common_ERGLA_Sec12p_Sar1p_Sec23p_Sec24p_Erv29p COPII formation | KLMA_20586_COP_coated [endoplasmic reticulum] => KLMA 20586 COP coated [cytoplasm] | several | - | - | -
KLMA_20586_COPII_common_ERGLA_Ypt1p_Uso1p_bug1p_Bet3p_Bet5p_Trs20p_Trs23p_Trs31p_Trs33p COPII fusion | H2O [cytoplasm] + GTP [cytoplasm] + KLMA 20586 COP coated [cytoplasm] => H+ [cytoplasm] + phosphate [cytoplasm] + GDP [cytoplasm] + KLMA_20586[Golgi] [Golgi] | several | - | - | -
KLMA 20587 ERAD misfold sec Kar2p complex | 7 H2O[endoplasmic reticulum] + 7 ATP [endoplasmic reticulum] + KLMA_20587 [endoplasmic reticulum] => 7 H+[endoplasmic reticulum] + 7 phosphate [endoplasmic reticulum] + 7 ADP [endoplasmic reticulum] + KLMA_20587_misf [endoplasmic reticulum] | several | - | - | -
KLMA 20587 cycle accumulation sec acc kar2p complex | 70 H2O[endoplasmic reticulum] + 70 ATP [endoplasmic reticulum] + KLMA_20587_misf2 [endoplasmic reticulum] => 70 H+[endoplasmic reticulum] + 70 phosphate [endoplasmic reticulum] + 70 ADP [endoplasmic reticulum] + KLMA_20587_misfolding_acc [endoplasmic reticulum] | several | - | - | -
KLMA_20587_COPII_TransM_ERGL1B_sec_Sec12p_Sar1p_Sec23p_Sec24p_Bet1p_Bos1p_complex Pre budding complex forming for soluble proteins | H2O[endoplasmic reticulum] + GTP [endoplasmic reticulum] + KLMA_20587 [endoplasmic reticulum] => H+[endoplasmic reticulum] + GDP [endoplasmic reticulum] + phosphate [endoplasmic reticulum] + KLMA_20587_COP_coated [endoplasmic reticulum] | several | - | - | -
KLMA_20587_COPII_common_ERGLA_Sec12p_Sar1p_Sec23p_Sec24p_Erv29p COPII formation | KLMA_20587_COP_coated [endoplasmic reticulum] => KLMA 20587 COP coated [cytoplasm] | several | - | - | -
KLMA_20587_COPII_common_ERGLA_Ypt1p_Uso1p_bug1p_Bet3p_Bet5p_Trs20p_Trs23p_Trs31p_Trs33p COPII fusion | H2O [cytoplasm] + GTP [cytoplasm] + KLMA 20587 COP coated [cytoplasm] => H+ [cytoplasm] + phosphate [cytoplasm] + GDP [cytoplasm] + KLMA_20587[Golgi] [Golgi] | several | - | - | -
KLMA 20592 ERAD misfold sec Kar2p complex | 9 H2O[endoplasmic reticulum] + 9 ATP [endoplasmic reticulum] + KLMA_20592 [endoplasmic reticulum] => 9 H+[endoplasmic reticulum] + 9 phosphate [endoplasmic reticulum] + 9 ADP [endoplasmic reticulum] + KLMA_20592_misf [endoplasmic reticulum] | several | - | - | -
KLMA 20592 cycle accumulation sec acc kar2p complex | 90 H2O[endoplasmic reticulum] + 90 ATP [endoplasmic reticulum] + KLMA_20592_misf2 [endoplasmic reticulum] => 90 H+[endoplasmic reticulum] + 90 phosphate [endoplasmic reticulum] + 90 ADP [endoplasmic reticulum] + KLMA_20592_misfolding_acc [endoplasmic reticulum] | several | - | - | -
KLMA_20592_COPII_TransM_ERGL1B_sec_Sec12p_Sar1p_Sec23p_Sec24p_Bet1p_Bos1p_complex Pre budding complex forming for soluble proteins | H2O[endoplasmic reticulum] + GTP [endoplasmic reticulum] + KLMA_20592 [endoplasmic reticulum] => H+[endoplasmic reticulum] + GDP [endoplasmic reticulum] + phosphate [endoplasmic reticulum] + KLMA_20592_COP_coated [endoplasmic reticulum] | several | - | - | -
KLMA_20592_COPII_common_ERGLA_Sec12p_Sar1p_Sec23p_Sec24p_Erv29p COPII formation | KLMA_20592_COP_coated [endoplasmic reticulum] => KLMA 20592 COP coated [cytoplasm] | several | - | - | -
KLMA_20592_COPII_common_ERGLA_Ypt1p_Uso1p_bug1p_Bet3p_Bet5p_Trs20p_Trs23p_Trs31p_Trs33p COPII fusion | H2O [cytoplasm] + GTP [cytoplasm] + KLMA 20592 COP coated [cytoplasm] => H+ [cytoplasm] + phosphate [cytoplasm] + GDP [cytoplasm] + KLMA_20592[Golgi] [Golgi] | several | - | - | -
KLMA_20600_ERNG_FLI_NG_Cwh41p_complex ER Glycan trimming I | 2 H2O[endoplasmic reticulum] + KLMA_20600_G3M9 [endoplasmic reticulum] => 2 D-glucose[endoplasmic reticulum] + KLMA_20600_G2M9 [endoplasmic reticulum] | several | - | - | -
KLMA_20600_ERNG_FLII_NG_Rot2p_complex ER Glycan trimming II | 2 H2O[endoplasmic reticulum] + KLMA_20600_G2M9 [endoplasmic reticulum] => 2 D-glucose[endoplasmic reticulum] + KLMA_20600_G1M9 [endoplasmic reticulum] | several | - | - | -
KLMA_20600_ERNG_FLIII_NG_Rot2p_complex ER Glycan trimming III | 2 H2O[endoplasmic reticulum] + KLMA_20600_G1M9 [endoplasmic reticulum] => 2 D-glucose[endoplasmic reticulum] + KLMA_20600_M9 [endoplasmic reticulum] | several | - | - | -
KLMA_20600_ERNG_FLIV_NG_Mns1p_complex ER demanosylation I | 2 H2O[endoplasmic reticulum] + KLMA_20600_M9 [endoplasmic reticulum] => 2 D-mannose [endoplasmic reticulum] + KLMA_20600_M8 [endoplasmic reticulum] | several | - | - | -
KLMA_20600_M8_COPII_TransM_ERGL1B_sec_Sec12p_Sar1p_Sec23p_Sec24p_Bet1p_Bos1p_complex Pre budding complex forming for soluble proteins | H2O[endoplasmic reticulum] + GTP [endoplasmic reticulum] + KLMA_20600_M8 [endoplasmic reticulum] => H+[endoplasmic reticulum] + GDP [endoplasmic reticulum] + phosphate [endoplasmic reticulum] + KLMA_20600_M8_COP_coated [endoplasmic reticulum] | several | - | - | -
KLMA_20600_M8_COPII_common_ERGLA_Sec12p_Sar1p_Sec23p_Sec24p_Erv29p COPII formation | KLMA_20600_M8_COP_coated [endoplasmic reticulum] => KLMA 20600 M8 COP coated [cytoplasm] | several | - | - | -
KLMA_20600_M8_COPII_common_ERGLA_Ypt1p_Uso1p_bug1p_Bet3p_Bet5p_Trs20p_Trs23p_Trs31p_Trs33p COPII fusion | H2O [cytoplasm] + GTP [cytoplasm] + KLMA 20600 M8 COP coated [cytoplasm] => H+ [cytoplasm] + phosphate [cytoplasm] + GDP [cytoplasm] + KLMA 20600 M8[Golgi] [Golgi] | several | - | - | -
KLMA 20600 M9 ERAD misfold sec Kar2p complex | 14 H2O[endoplasmic reticulum] + 14 ATP [endoplasmic reticulum] + KLMA_20600_M9 [endoplasmic reticulum] => 14 H+[endoplasmic reticulum] + 14 phosphate [endoplasmic reticulum] + 14 ADP [endoplasmic reticulum] + KLMA_20600_M9_misf [endoplasmic reticulum] | several | - | - | -
KLMA_20600_M9_ER demanosylation_s_ERAD3A_sec_Mns1p_complex | 2 H2O[endoplasmic reticulum] + KLMA_20600_M9_misf_G1 [endoplasmic reticulum] => 2 D-mannose [endoplasmic reticulum] + KLMA_20600_M9_misf_G2 [endoplasmic reticulum] | several | - | - | -
KLMA_20600_M9_ERNG_FL_NG_Htm1p_Pdi1P complex ER demanosylation | 2 H2O[endoplasmic reticulum] + KLMA_20600_M9_misf_G2 [endoplasmic reticulum] => 2 D-mannose [endoplasmic reticulum] + KLMA_20600_M9_misf_G3 [endoplasmic reticulum] | several | - | - | -
KLMA 20600 M9 cycle accumulation sec acc kar2p complex | 140 H2O[endoplasmic reticulum] + 140 ATP [endoplasmic reticulum] + KLMA_20600_M9_misf2 [endoplasmic reticulum] => 140 H+[endoplasmic reticulum] + 140 phosphate [endoplasmic reticulum] + 140 ADP [endoplasmic reticulum] + KLMA_20600_M9_misfolding_acc [endoplasmic reticulum] | several | - | - | -
KLMA_20612_OG_M1_ERNG_FLI_NG_Cwh41p_complex ER Glycan trimming I | 2 H2O[endoplasmic reticulum] + KLMA_20612_OG_M1_G3M9 [endoplasmic reticulum] => 2 D-glucose[endoplasmic reticulum] + KLMA_20612_OG_M1_G2M9 [endoplasmic reticulum] | several | - | - | -
KLMA_20612_OG_M1_ERNG_FLII_NG_Rot2p_complex ER Glycan trimming II | 2 H2O[endoplasmic reticulum] + KLMA_20612_OG_M1_G2M9 [endoplasmic reticulum] => 2 D-glucose[endoplasmic reticulum] + KLMA_20612_OG_M1_G1M9 [endoplasmic reticulum] | several | - | - | -
KLMA_20612_OG_M1_ERNG_FLIII_NG_Rot2p_complex ER Glycan trimming III | 2 H2O[endoplasmic reticulum] + KLMA_20612_OG_M1_G1M9 [endoplasmic reticulum] => 2 D-glucose[endoplasmic reticulum] + KLMA_20612_OG_M1_M9 [endoplasmic reticulum] | several | - | - | -
KLMA_20612_OG_M1_ERNG_FLIV_NG_Mns1p_complex ER demanosylation I | 2 H2O[endoplasmic reticulum] + KLMA_20612_OG_M1_M9 [endoplasmic reticulum] => 2 D-mannose [endoplasmic reticulum] + KLMA_20612_OG_M1_M8 [endoplasmic reticulum] | several | - | - | -
KLMA_20612_OG_M1_M8_COPII_TransM_ERGL1B_sec_Sec12p_Sar1p_Sec23p_Sec24p_Bet1p_Bos1p_complex Pre budding complex forming for soluble proteins | H2O[endoplasmic reticulum] + GTP [endoplasmic reticulum] + KLMA_20612_OG_M1_M8 [endoplasmic reticulum] => H+[endoplasmic reticulum] + GDP [endoplasmic reticulum] + phosphate [endoplasmic reticulum] + KLMA_20612_OG_M1_M8_COP_coated [endoplasmic reticulum] | several | - | - | -
KLMA_20612_OG_M1_M8_COPII_common_ERGLA_Sec12p_Sar1p_Sec23p_Sec24p_Erv29p COPII formation | KLMA_20612_OG_M1_M8_COP_coated [endoplasmic reticulum] => KLMA 20612 OG M1 M8 COP coated [cytoplasm] | several | - | - | -
KLMA_20612_OG_M1_M8_COPII_common_ERGLA_Ypt1p_Uso1p_bug1p_Bet3p_Bet5p_Trs20p_Trs23p_Trs31p_Trs33p COPII fusion | H2O [cytoplasm] + GTP [cytoplasm] + KLMA 20612 OG M1 M8 COP coated [cytoplasm] => H+ [cytoplasm] + phosphate [cytoplasm] + GDP [cytoplasm] + KLMA 20612 OG M1 M8[Golgi] [Golgi] | several | - | - | -
KLMA 20612 OG M1 M9 ERAD misfold sec Kar2p complex | 12 H2O[endoplasmic reticulum] + 12 ATP [endoplasmic reticulum] + KLMA_20612_OG_M1_M9 [endoplasmic reticulum] => 12 H+[endoplasmic reticulum] + 12 phosphate [endoplasmic reticulum] + 12 ADP [endoplasmic reticulum] + KLMA_20612_OG_M1_M9_misf [endoplasmic reticulum] | several | - | - | -
KLMA_20612_OG_M1_M9_ER demanosylation_s_ERAD3A_sec_Mns1p_complex | 2 H2O[endoplasmic reticulum] + KLMA_20612_OG_M1_M9_misf_G1 [endoplasmic reticulum] => 2 D-mannose [endoplasmic reticulum] + KLMA_20612_OG_M1_M9_misf_G2 [endoplasmic reticulum] | several | - | - | -
KLMA_20612_OG_M1_M9_ERNG_FL_NG_Htm1p_Pdi1P complex ER demanosylation | 2 H2O[endoplasmic reticulum] + KLMA_20612_OG_M1_M9_misf_G2 [endoplasmic reticulum] => 2 D-mannose [endoplasmic reticulum] + KLMA_20612_OG_M1_M9_misf_G3 [endoplasmic reticulum] | several | - | - | -
KLMA 20612 OG M1 M9 cycle accumulation sec acc kar2p complex | 120 H2O[endoplasmic reticulum] + 120 ATP [endoplasmic reticulum] + KLMA_20612_OG_M1_M9_misf2 [endoplasmic reticulum] => 120 H+[endoplasmic reticulum] + 120 phosphate [endoplasmic reticulum] + 120 ADP [endoplasmic reticulum] + KLMA_20612_OG_M1_M9_misfolding_acc [endoplasmic reticulum] | several | - | - | -
KLMA 20626 OG M1 ERAD misfold sec Kar2p complex | 4 H2O[endoplasmic reticulum] + 4 ATP [endoplasmic reticulum] + KLMA_20626_OG_M1 [endoplasmic reticulum] => 4 H+[endoplasmic reticulum] + 4 phosphate [endoplasmic reticulum] + 4 ADP [endoplasmic reticulum] + KLMA_20626_OG_M1_misf [endoplasmic reticulum] | several | - | - | -
KLMA 20626 OG M1 cycle accumulation sec acc kar2p complex | 40 H2O[endoplasmic reticulum] + 40 ATP [endoplasmic reticulum] + KLMA_20626_OG_M1_misf2 [endoplasmic reticulum] => 40 H+[endoplasmic reticulum] + 40 phosphate [endoplasmic reticulum] + 40 ADP [endoplasmic reticulum] + KLMA_20626_OG_M1_misfolding_acc [endoplasmic reticulum] | several | - | - | -
KLMA_20626_OG_M1_COPII_TransM_ERGL1B_sec_Sec12p_Sar1p_Sec23p_Sec24p_Bet1p_Bos1p_complex Pre budding complex forming for soluble proteins | H2O[endoplasmic reticulum] + GTP [endoplasmic reticulum] + KLMA_20626_OG_M1 [endoplasmic reticulum] => H+[endoplasmic reticulum] + GDP [endoplasmic reticulum] + phosphate [endoplasmic reticulum] + KLMA_20626_OG_M1_COP_coated [endoplasmic reticulum] | several | - | - | -
KLMA_20626_OG_M1_COPII_common_ERGLA_Sec12p_Sar1p_Sec23p_Sec24p_Erv29p COPII formation | KLMA_20626_OG_M1_COP_coated [endoplasmic reticulum] => KLMA 20626 OG M1 COP coated [cytoplasm] | several | - | - | -
KLMA_20626_OG_M1_COPII_common_ERGLA_Ypt1p_Uso1p_bug1p_Bet3p_Bet5p_Trs20p_Trs23p_Trs31p_Trs33p COPII fusion | H2O [cytoplasm] + GTP [cytoplasm] + KLMA 20626 OG M1 COP coated [cytoplasm] => H+ [cytoplasm] + phosphate [cytoplasm] + GDP [cytoplasm] + KLMA 20626 OG M1[Golgi] [Golgi] | several | - | - | -
KLMA 20638 ERAD misfold sec Kar2p complex | 14 H2O[endoplasmic reticulum] + 14 ATP [endoplasmic reticulum] + KLMA_20638 [endoplasmic reticulum] => 14 H+[endoplasmic reticulum] + 14 phosphate [endoplasmic reticulum] + 14 ADP [endoplasmic reticulum] + KLMA_20638_misf [endoplasmic reticulum] | several | - | - | -
KLMA 20638 cycle accumulation sec acc kar2p complex | 140 H2O[endoplasmic reticulum] + 140 ATP [endoplasmic reticulum] + KLMA_20638_misf2 [endoplasmic reticulum] => 140 H+[endoplasmic reticulum] + 140 phosphate [endoplasmic reticulum] + 140 ADP [endoplasmic reticulum] + KLMA_20638_misfolding_acc [endoplasmic reticulum] | several | - | - | -
KLMA_20638_COPII_TransM_ERGL1B_sec_Sec12p_Sar1p_Sec23p_Sec24p_Bet1p_Bos1p_complex Pre budding complex forming for soluble proteins | H2O[endoplasmic reticulum] + GTP [endoplasmic reticulum] + KLMA_20638 [endoplasmic reticulum] => H+[endoplasmic reticulum] + GDP [endoplasmic reticulum] + phosphate [endoplasmic reticulum] + KLMA_20638_COP_coated [endoplasmic reticulum] | several | - | - | -
KLMA_20638_COPII_common_ERGLA_Sec12p_Sar1p_Sec23p_Sec24p_Erv29p COPII formation | KLMA_20638_COP_coated [endoplasmic reticulum] => KLMA 20638 COP coated [cytoplasm] | several | - | - | -
KLMA_20638_COPII_common_ERGLA_Ypt1p_Uso1p_bug1p_Bet3p_Bet5p_Trs20p_Trs23p_Trs31p_Trs33p COPII fusion | H2O [cytoplasm] + GTP [cytoplasm] + KLMA 20638 COP coated [cytoplasm] => H+ [cytoplasm] + phosphate [cytoplasm] + GDP [cytoplasm] + KLMA_20638[Golgi] [Golgi] | several | - | - | -
KLMA_20644_ERNG_FLI_NG_Cwh41p_complex ER Glycan trimming I | 8 H2O[endoplasmic reticulum] + KLMA_20644_G3M9 [endoplasmic reticulum] => 8 D-glucose[endoplasmic reticulum] + KLMA_20644_G2M9 [endoplasmic reticulum] | several | - | - | -
KLMA_20644_ERNG_FLII_NG_Rot2p_complex ER Glycan trimming II | 8 H2O[endoplasmic reticulum] + KLMA_20644_G2M9 [endoplasmic reticulum] => 8 D-glucose[endoplasmic reticulum] + KLMA_20644_G1M9 [endoplasmic reticulum] | several | - | - | -
KLMA_20644_ERNG_FLIII_NG_Rot2p_complex ER Glycan trimming III | 8 H2O[endoplasmic reticulum] + KLMA_20644_G1M9 [endoplasmic reticulum] => 8 D-glucose[endoplasmic reticulum] + KLMA_20644_M9 [endoplasmic reticulum] | several | - | - | -
KLMA_20644_ERNG_FLIV_NG_Mns1p_complex ER demanosylation I | 8 H2O[endoplasmic reticulum] + KLMA_20644_M9 [endoplasmic reticulum] => 8 D-mannose [endoplasmic reticulum] + KLMA_20644_M8 [endoplasmic reticulum] | several | - | - | -
KLMA_20644_M8_COPII_TransM_ERGL1B_sec_Sec12p_Sar1p_Sec23p_Sec24p_Bet1p_Bos1p_complex Pre budding complex forming for soluble proteins | H2O[endoplasmic reticulum] + GTP [endoplasmic reticulum] + KLMA_20644_M8 [endoplasmic reticulum] => H+[endoplasmic reticulum] + GDP [endoplasmic reticulum] + phosphate [endoplasmic reticulum] + KLMA_20644_M8_COP_coated [endoplasmic reticulum] | several | - | - | -
KLMA_20644_M8_COPII_common_ERGLA_Sec12p_Sar1p_Sec23p_Sec24p_Erv29p COPII formation | KLMA_20644_M8_COP_coated [endoplasmic reticulum] => KLMA 20644 M8 COP coated [cytoplasm] | several | - | - | -
KLMA_20644_M8_COPII_common_ERGLA_Ypt1p_Uso1p_bug1p_Bet3p_Bet5p_Trs20p_Trs23p_Trs31p_Trs33p COPII fusion | H2O [cytoplasm] + GTP [cytoplasm] + KLMA 20644 M8 COP coated [cytoplasm] => H+ [cytoplasm] + phosphate [cytoplasm] + GDP [cytoplasm] + KLMA 20644 M8[Golgi] [Golgi] | several | - | - | -
KLMA 20644 M9 ERAD misfold sec Kar2p complex | 39 H2O[endoplasmic reticulum] + 39 ATP [endoplasmic reticulum] + KLMA_20644_M9 [endoplasmic reticulum] => 39 H+[endoplasmic reticulum] + 39 phosphate [endoplasmic reticulum] + 39 ADP [endoplasmic reticulum] + KLMA_20644_M9_misf [endoplasmic reticulum] | several | - | - | -
KLMA_40003_GPI_GPI transfer using sugar and lipid dispatched from misfolded GPI protein_GPIR_complex | 6-O-2-O-alpha-D-mannosyl-(1-2)-{alpha-D-mannosyl-2-O-((2-aminoethyl)phosphoryl)-(1-2)-alpha-D-mannosyl-(1-6)-2-O-((2-aminoethyl)phosphoryl)-alpha-D-mannosyl-(1-4)-alpha-D-glucosaminyl}-O-inositol-P-ceramide C (C26) [endoplasmic reticulum] + KLMA_40003 [endoplasmic reticulum] => H2O[endoplasmic reticulum] + KLMA_40003_GPI_G6 [endoplasmic reticulum] | several | - | - | -
KLMA_40003_GPI_G6_OG_EROG_Pmt2p_Pmt5p_Pmt1p_Pmt6p_Pmt4p_Pmt3p_complex ER O-glycosylation | 2 dolichyl D-mannosyl phosphate [endoplasmic reticulum] + KLMA_40003_GPI_G6 [endoplasmic reticulum] => 2 dolichyl phosphate[endoplasmic reticulum] + KLMA_40003_GPI_G6_OG_M1 [endoplasmic reticulum] | several | - | - | -
KLMA_40003_GPI_G6_OG_M1_ERNG_NG_OSTC_complex ER N-glycosylation | 11 Glucose(3)Mannose(9)GlucoseNAc(2)-PP-dolichol [endoplasmic reticulum] + KLMA_40003_GPI_G6_OG_M1 [endoplasmic reticulum] => 11 dolichyl phosphate[endoplasmic reticulum] + KLMA_40003_GPI_G6_OG_M1_G3M9 [endoplasmic reticulum] | several | - | - | -
KLMA_40003_GPI_G6_OG_M1_ERNG_FLI_NG_Cwh41p_complex ER Glycan trimming I | 11 H2O[endoplasmic reticulum] + KLMA_40003_GPI_G6_OG_M1_G3M9 [endoplasmic reticulum] => 11 D-glucose[endoplasmic reticulum] + KLMA_40003_GPI_G6_OG_M1_G2M9 [endoplasmic reticulum] | several | - | - | -
KLMA_40003_GPI_G6_OG_M1_ERNG_FLII_NG_Rot2p_complex ER Glycan trimming II | 11 H2O[endoplasmic reticulum] + KLMA_40003_GPI_G6_OG_M1_G2M9 [endoplasmic reticulum] => 11 D-glucose[endoplasmic reticulum] + KLMA_40003_GPI_G6_OG_M1_G1M9 [endoplasmic reticulum] | several | - | - | -
KLMA_40003_GPI_G6_OG_M1_ERNG_FLIII_NG_Rot2p_complex ER Glycan trimming III | 11 H2O[endoplasmic reticulum] + KLMA_40003_GPI_G6_OG_M1_G1M9 [endoplasmic reticulum] => 11 D-glucose[endoplasmic reticulum] + KLMA_40003_GPI_G6_OG_M1_M9 [endoplasmic reticulum] | several | - | - | -
KLMA_40003_GPI_G6_OG_M1_ERNG_FLIV_NG_Mns1p_complex ER demanosylation I | 11 H2O[endoplasmic reticulum] + KLMA_40003_GPI_G6_OG_M1_M9 [endoplasmic reticulum] => 11 D-mannose [endoplasmic reticulum] + KLMA_40003_GPI_G6_OG_M1_M8 [endoplasmic reticulum] | several | - | - | -
KLMA_40003_GPI_G6_OG_M1_M8_COPII_GPI_ERGL1C_sec_Sec12p_Sar1p_Sec23p_Sec24p_Emp24p_Erp1p_Erp2p_Erv25p_Bos1p_Bet1p_complex Pre budding complex forming for GPI-anchored proteins | H2O[endoplasmic reticulum] + GTP [endoplasmic reticulum] + KLMA_40003_GPI_G6_OG_M1_M8 [endoplasmic reticulum] => H+[endoplasmic reticulum] + GDP [endoplasmic reticulum] + phosphate [endoplasmic reticulum] + KLMA_40003_GPI_G6_OG_M1_M8_GPI_G1_COP [endoplasmic reticulum] | several | - | - | -
KLMA_40003_GPI_G6_OG_M1_M8_COPII_GPI_ERGLB_Sec13p_Sec31p_Sec16p_Sed4p_Sec5p_Sec17p COPII formation | KLMA_40003_GPI_G6_OG_M1_M8_GPI_G1_COP [endoplasmic reticulum] => KLMA 40003 GPI G6 OG M1 M8 GPI G2 COP [cytoplasm] | several | - | - | -
KLMA_40003_GPI_G6_OG_M1_M8_COPII_GPI_ERGLB_Ypt1p_Uso1p_bug1p_Bet3p_Bet5p_Trs20p_Trs23p_Trs31p_Trs33p COPII fusion | H2O [cytoplasm] + GTP [cytoplasm] + KLMA 40003 GPI G6 OG M1 M8 GPI G2 COP [cytoplasm] => H+ [cytoplasm] + phosphate [cytoplasm] + GDP [cytoplasm] + KLMA 40003 GPI G6 OG M1 M8[Golgi] [Golgi] | several | - | - | -
KLMA 40003 GPI G6 OG M1 M9 ERAD misfold sec Kar2p complex | 12 H2O[endoplasmic reticulum] + 12 ATP [endoplasmic reticulum] + KLMA_40003_GPI_G6_OG_M1_M9 [endoplasmic reticulum] => 12 H+[endoplasmic reticulum] + 12 phosphate [endoplasmic reticulum] + 12 ADP [endoplasmic reticulum] + KLMA_40003_GPI_G6_OG_M1_M9_misf [endoplasmic reticulum] | several | - | - | -
KLMA_20644_M9_ER demanosylation_s_ERAD3A_sec_Mns1p_complex | 8 H2O[endoplasmic reticulum] + KLMA_20644_M9_misf_G1 [endoplasmic reticulum] => 8 D-mannose [endoplasmic reticulum] + KLMA_20644_M9_misf_G2 [endoplasmic reticulum] | several | - | - | -
KLMA_20644_M9_ERNG_FL_NG_Htm1p_Pdi1P complex ER demanosylation | 8 H2O[endoplasmic reticulum] + KLMA_20644_M9_misf_G2 [endoplasmic reticulum] => 8 D-mannose [endoplasmic reticulum] + KLMA_20644_M9_misf_G3 [endoplasmic reticulum] | several | - | - | -
KLMA 20644 M9 cycle accumulation sec acc kar2p complex | 390 H2O[endoplasmic reticulum] + 390 ATP [endoplasmic reticulum] + KLMA_20644_M9_misf2 [endoplasmic reticulum] => 390 H+[endoplasmic reticulum] + 390 phosphate [endoplasmic reticulum] + 390 ADP [endoplasmic reticulum] + KLMA_20644_M9_misfolding_acc [endoplasmic reticulum] | several | - | - | -
KLMA_20657_OG_M1_ERNG_FLI_NG_Cwh41p_complex ER Glycan trimming I | H2O[endoplasmic reticulum] + KLMA_20657_OG_M1_G3M9 [endoplasmic reticulum] => D-glucose[endoplasmic reticulum] + KLMA_20657_OG_M1_G2M9 [endoplasmic reticulum] | several | - | - | -
KLMA_20657_OG_M1_ERNG_FLII_NG_Rot2p_complex ER Glycan trimming II | H2O[endoplasmic reticulum] + KLMA_20657_OG_M1_G2M9 [endoplasmic reticulum] => D-glucose[endoplasmic reticulum] + KLMA_20657_OG_M1_G1M9 [endoplasmic reticulum] | several | - | - | -
KLMA_20657_OG_M1_ERNG_FLIII_NG_Rot2p_complex ER Glycan trimming III | H2O[endoplasmic reticulum] + KLMA_20657_OG_M1_G1M9 [endoplasmic reticulum] => D-glucose[endoplasmic reticulum] + KLMA_20657_OG_M1_M9 [endoplasmic reticulum] | several | - | - | -
KLMA_20657_OG_M1_ERNG_FLIV_NG_Mns1p_complex ER demanosylation I | H2O[endoplasmic reticulum] + KLMA_20657_OG_M1_M9 [endoplasmic reticulum] => D-mannose [endoplasmic reticulum] + KLMA_20657_OG_M1_M8 [endoplasmic reticulum] | several | - | - | -
KLMA_20657_OG_M1_M8_COPII_TransM_ERGL1B_sec_Sec12p_Sar1p_Sec23p_Sec24p_Bet1p_Bos1p_complex Pre budding complex forming for soluble proteins | H2O[endoplasmic reticulum] + GTP [endoplasmic reticulum] + KLMA_20657_OG_M1_M8 [endoplasmic reticulum] => H+[endoplasmic reticulum] + GDP [endoplasmic reticulum] + phosphate [endoplasmic reticulum] + KLMA_20657_OG_M1_M8_COP_coated [endoplasmic reticulum] | several | - | - | -
KLMA_20657_OG_M1_M8_COPII_common_ERGLA_Sec12p_Sar1p_Sec23p_Sec24p_Erv29p COPII formation | KLMA_20657_OG_M1_M8_COP_coated [endoplasmic reticulum] => KLMA 20657 OG M1 M8 COP coated [cytoplasm] | several | - | - | -
KLMA_20657_OG_M1_M8_COPII_common_ERGLA_Ypt1p_Uso1p_bug1p_Bet3p_Bet5p_Trs20p_Trs23p_Trs31p_Trs33p COPII fusion | H2O [cytoplasm] + GTP [cytoplasm] + KLMA 20657 OG M1 M8 COP coated [cytoplasm] => H+ [cytoplasm] + phosphate [cytoplasm] + GDP [cytoplasm] + KLMA 20657 OG M1 M8[Golgi] [Golgi] | several | - | - | -
KLMA 20657 OG M1 M9 ERAD misfold sec Kar2p complex | 21 H2O[endoplasmic reticulum] + 21 ATP [endoplasmic reticulum] + KLMA_20657_OG_M1_M9 [endoplasmic reticulum] => 21 H+[endoplasmic reticulum] + 21 phosphate [endoplasmic reticulum] + 21 ADP [endoplasmic reticulum] + KLMA_20657_OG_M1_M9_misf [endoplasmic reticulum] | several | - | - | -
KLMA_20657_OG_M1_M9_ER demanosylation_s_ERAD3A_sec_Mns1p_complex | H2O[endoplasmic reticulum] + KLMA_20657_OG_M1_M9_misf_G1 [endoplasmic reticulum] => D-mannose [endoplasmic reticulum] + KLMA_20657_OG_M1_M9_misf_G2 [endoplasmic reticulum] | several | - | - | -
KLMA_20657_OG_M1_M9_ERNG_FL_NG_Htm1p_Pdi1P complex ER demanosylation | H2O[endoplasmic reticulum] + KLMA_20657_OG_M1_M9_misf_G2 [endoplasmic reticulum] => D-mannose [endoplasmic reticulum] + KLMA_20657_OG_M1_M9_misf_G3 [endoplasmic reticulum] | several | - | - | -
KLMA 20657 OG M1 M9 cycle accumulation sec acc kar2p complex | 210 H2O[endoplasmic reticulum] + 210 ATP [endoplasmic reticulum] + KLMA_20657_OG_M1_M9_misf2 [endoplasmic reticulum] => 210 H+[endoplasmic reticulum] + 210 phosphate [endoplasmic reticulum] + 210 ADP [endoplasmic reticulum] + KLMA_20657_OG_M1_M9_misfolding_acc [endoplasmic reticulum] | several | - | - | -
KLMA_20687_OG_M1_ERNG_FLI_NG_Cwh41p_complex ER Glycan trimming I | 2 H2O[endoplasmic reticulum] + KLMA_20687_OG_M1_G3M9 [endoplasmic reticulum] => 2 D-glucose[endoplasmic reticulum] + KLMA_20687_OG_M1_G2M9 [endoplasmic reticulum] | several | - | - | -
KLMA_20687_OG_M1_ERNG_FLII_NG_Rot2p_complex ER Glycan trimming II | 2 H2O[endoplasmic reticulum] + KLMA_20687_OG_M1_G2M9 [endoplasmic reticulum] => 2 D-glucose[endoplasmic reticulum] + KLMA_20687_OG_M1_G1M9 [endoplasmic reticulum] | several | - | - | -
KLMA_20687_OG_M1_ERNG_FLIII_NG_Rot2p_complex ER Glycan trimming III | 2 H2O[endoplasmic reticulum] + KLMA_20687_OG_M1_G1M9 [endoplasmic reticulum] => 2 D-glucose[endoplasmic reticulum] + KLMA_20687_OG_M1_M9 [endoplasmic reticulum] | several | - | - | -
KLMA_20687_OG_M1_ERNG_FLIV_NG_Mns1p_complex ER demanosylation I | 2 H2O[endoplasmic reticulum] + KLMA_20687_OG_M1_M9 [endoplasmic reticulum] => 2 D-mannose [endoplasmic reticulum] + KLMA_20687_OG_M1_M8 [endoplasmic reticulum] | several | - | - | -
KLMA_20687_OG_M1_M8_COPII_TransM_ERGL1B_sec_Sec12p_Sar1p_Sec23p_Sec24p_Bet1p_Bos1p_complex Pre budding complex forming for soluble proteins | H2O[endoplasmic reticulum] + GTP [endoplasmic reticulum] + KLMA_20687_OG_M1_M8 [endoplasmic reticulum] => H+[endoplasmic reticulum] + GDP [endoplasmic reticulum] + phosphate [endoplasmic reticulum] + KLMA_20687_OG_M1_M8_COP_coated [endoplasmic reticulum] | several | - | - | -
KLMA_20687_OG_M1_M8_COPII_common_ERGLA_Sec12p_Sar1p_Sec23p_Sec24p_Erv29p COPII formation | KLMA_20687_OG_M1_M8_COP_coated [endoplasmic reticulum] => KLMA 20687 OG M1 M8 COP coated [cytoplasm] | several | - | - | -
KLMA_20687_OG_M1_M8_COPII_common_ERGLA_Ypt1p_Uso1p_bug1p_Bet3p_Bet5p_Trs20p_Trs23p_Trs31p_Trs33p COPII fusion | H2O [cytoplasm] + GTP [cytoplasm] + KLMA 20687 OG M1 M8 COP coated [cytoplasm] => H+ [cytoplasm] + phosphate [cytoplasm] + GDP [cytoplasm] + KLMA 20687 OG M1 M8[Golgi] [Golgi] | several | - | - | -
KLMA 20687 OG M1 M9 ERAD misfold sec Kar2p complex | 10 H2O[endoplasmic reticulum] + 10 ATP [endoplasmic reticulum] + KLMA_20687_OG_M1_M9 [endoplasmic reticulum] => 10 H+[endoplasmic reticulum] + 10 phosphate [endoplasmic reticulum] + 10 ADP [endoplasmic reticulum] + KLMA_20687_OG_M1_M9_misf [endoplasmic reticulum] | several | - | - | -
KLMA_20687_OG_M1_M9_ER demanosylation_s_ERAD3A_sec_Mns1p_complex | 2 H2O[endoplasmic reticulum] + KLMA_20687_OG_M1_M9_misf_G1 [endoplasmic reticulum] => 2 D-mannose [endoplasmic reticulum] + KLMA_20687_OG_M1_M9_misf_G2 [endoplasmic reticulum] | several | - | - | -
KLMA_20687_OG_M1_M9_ERNG_FL_NG_Htm1p_Pdi1P complex ER demanosylation | 2 H2O[endoplasmic reticulum] + KLMA_20687_OG_M1_M9_misf_G2 [endoplasmic reticulum] => 2 D-mannose [endoplasmic reticulum] + KLMA_20687_OG_M1_M9_misf_G3 [endoplasmic reticulum] | several | - | - | -
KLMA 20687 OG M1 M9 cycle accumulation sec acc kar2p complex | 100 H2O[endoplasmic reticulum] + 100 ATP [endoplasmic reticulum] + KLMA_20687_OG_M1_M9_misf2 [endoplasmic reticulum] => 100 H+[endoplasmic reticulum] + 100 phosphate [endoplasmic reticulum] + 100 ADP [endoplasmic reticulum] + KLMA_20687_OG_M1_M9_misfolding_acc [endoplasmic reticulum] | several | - | - | -

Subsystem: Transport